One subsystem of AGORA2 Bacillus cereus H3081 97, a genome-scale metabolic model of Bacillus cereus H3081 97, version 2.01: 11 reactions and 19 genes.

1. adenylsuccinate lyase, EC 4.3.2.2
   N6-(1,2-Dicarboxyethyl)-AMP ⇌ AMP + Fumarate  (cytosol)
   Genes: (BCH308197_RS03310 or WP_000625683.1) or (WP_000625683.1 or BCH308197_RS03310)

2. adenylosuccinate lyase, EC 4.3.2.2
   (S)-2-[5-Amino-1-(5-phospho-D-ribosyl)imidazole-4-carboxamido]succinate ⇌ 5-Amino-1-(5-Phospho-D-ribosyl)imidazole-4-carboxamide + Fumarate  (cytosol)
   Genes: (BCH308197_RS03310 or WP_000625683.1) or (BCH308197_RS03310 or WP_000625683.1)

3. Phosphoribosylaminoimidazolecarboxamide Formyltransferase, EC 2.1.2.3
   10-Formyltetrahydrofolate + 5-Amino-1-(5-Phospho-D-ribosyl)imidazole-4-carboxamide ⇌ 5-Formamido-1-(5-phospho-D-ribosyl)imidazole-4-carboxamide + 5,6,7,8-Tetrahydrofolate  (cytosol)
   Genes: BCH308197_RS03350 and BCH308197_RS03350

4. IMP Cyclohydrolase, EC 2.1.2.3, 3.5.4.10
   H2O + IMP ⇌ 5-Formamido-1-(5-phospho-D-ribosyl)imidazole-4-carboxamide  (cytosol)
   Genes: BCH308197_RS03350 and BCH308197_RS03350

5. Glutamine Phosphoribosyldiphosphate Amidotransferase, EC 2.4.2.14
   L-glutamine + H2O + 5-Phospho-alpha-D-ribose 1-diphosphate → L-glutamate + Diphosphate + 5-Phospho-beta-D-ribosylamine  (cytosol)
   Genes: (BCH308197_RS03335 or WP_000879021.1) or (BCH308197_RS22835 or WP_001067338.1)

6. phosphoribosylglycinamide synthetase, EC 6.3.4.13
   ATP + Glycine + 5-Phospho-beta-D-ribosylamine → ADP + N1-(5-Phospho-D-ribosyl)glycinamide + H+ + phosphate  (cytosol)
   Genes: BCH308197_RS03355 or WP_001101931.1

7. phosphoribosylglycinamide formyltransferase, irreversible, EC 2.1.2.2
   10-Formyltetrahydrofolate + N1-(5-Phospho-D-ribosyl)glycinamide → N2-Formyl-N1-(5-phospho-D-ribosyl)glycinamide + H+ + 5,6,7,8-Tetrahydrofolate  (cytosol)
   Genes: (BCH308197_RS03345 or WP_000088581.1) or (BCH308197_RS03345 or WP_000088581.1)

8. Phosphoribosylformylglycinamidine Synthase, EC 6.3.5.3
   ATP + N2-Formyl-N1-(5-phospho-D-ribosyl)glycinamide + L-glutamine + H2O → ADP + 2-(Formamido)-N1-(5-phospho-D-ribosyl)acetamidine + L-glutamate + H+ + phosphate  (cytosol)
   Genes: BCH308197_RS03325 and BCH308197_RS03330 and BCH308197_RS03320

9. phosphoribosylaminoimidazole synthase, EC 6.3.3.1
   ATP + 2-(Formamido)-N1-(5-phospho-D-ribosyl)acetamidine → ADP + 5-amino-1-(5-phospho-D-ribosyl)imidazole + 2 H+ + phosphate  (cytosol)
   Genes: (WP_001262431.1 or BCH308197_RS03340) or (BCH308197_RS03340 or WP_001262431.1)

10. Phosphoribosylaminoimidazole carboxylase, EC 4.1.1.21
   5-amino-1-(5-phospho-D-ribosyl)imidazole + ATP + Bicarbonate → 5-amino-1-(5-phospho-D-ribosyl)imidazole-4-carboxylate + ADP + H+ + phosphate  (cytosol)
   Genes: BCH308197_RS03300 and BCH308197_RS03305

11. phosphoribosylaminoimidazolesuccinocarboxamide synthase, EC 6.3.2.6
   5-amino-1-(5-phospho-D-ribosyl)imidazole-4-carboxylate + L-aspartate + ATP → (S)-2-[5-Amino-1-(5-phospho-D-ribosyl)imidazole-4-carboxamido]succinate + ADP + H+ + phosphate  (cytosol)
   Genes: BCH308197_RS03315 or (BCH308197_RS03340 or WP_001262431.1)

Genes: BCH308197_RS03310, WP_000625683.1, BCH308197_RS03350, BCH308197_RS03300, BCH308197_RS03305, BCH308197_RS03345, WP_000088581.1, BCH308197_RS03335, WP_000879021.1, BCH308197_RS22835, WP_001067338.1, BCH308197_RS03355, WP_001101931.1, WP_001262431.1, BCH308197_RS03340, BCH308197_RS03315, BCH308197_RS03325, BCH308197_RS03330, BCH308197_RS03320

Subsystem: Purine synthesis